One subsystem of AGORA 1.03 Eubacterium hallii L2-7, a genome-scale metabolic model of Eubacterium hallii L2-7: 9 reactions and 7 genes.

- N2-Acetyl-L-aminoadipyl-delta-phosphate + NADPH => N2-Acetyl-L-aminoadipate semialdehyde + NADP+ + phosphate in the cytosol. Lysine biosynthesis AAA pathway 2/AcetylCoA to Lysine, encoded by g.1364.peg.1296.
- H2O + N6-Acetyl-LL-2,6-diaminoheptanedioate <=> LL-2,6-Diaminoheptanedioate + acetate in the cytosol. N-acetyl-L,L-diaminopimelate deacetylase (EC 3.5.1.47), encoded by g.1364.peg.1835.
- LL-2,6-Diaminoheptanedioate + 2-Oxoglutarate <=> L-glutamate(1-) + H2O + H+ + 2,3,4,5-Tetrahydrodipicolinate in the cytosol. L,L-diaminopimelate aminotransferase, encoded by g.1364.peg.1019.
- 2-Oxoglutarate + N-Succinyl-LL-2,6-diaminoheptanedioate <=> L-glutamate(1-) + N-Succinyl-2-L-amino-6-oxoheptanedioate in the cytosol. succinyldiaminopimelate transaminase (EC 2.6.1.17), encoded by g.1364.peg.393.
- 2,3-Dihydrodipicolinate + H+ + NADPH <=> NADP+ + 2,3,4,5-Tetrahydrodipicolinate in the cytosol. Dihydrodipicolinate reductase (NADPH), reversible, no gene assigned.
- LL-2,6-Diaminoheptanedioate <=> meso-2,6-Diaminoheptanedioate in the cytosol. diaminopimelate epimerase (EC 5.1.1.7), encoded by g.1364.peg.1598.
- meso-2,6-Diaminoheptanedioate + H+ => CO2 + L-lysinium(1+) in the cytosol. diaminopimelate decarboxylase (EC 4.1.1.20), encoded by g.1364.peg.2369.
- H+ + L-lysinium(1+) => 1,5-Diaminopentane + CO2 in the cytosol. lysine decarboxylase (EC 4.1.1.18), encoded by g.1364.peg.2290.
- L-2-Amino-6-oxopimelate => H2O + H+ + 2,3,4,5-Tetrahydrodipicolinate in the cytosol. L-2-Amino-6-oxopimelate conversion to 2,3,4,5-Tetrahydrodipicolinate (spontaneous), encoded by unknown gene.

Subsystem: Lysine metabolism